Lysine metabolism in Klebsiella pneumoniae VAKPC309
Subsystem of AGORA2 Klebsiella pneumoniae VAKPC309, a genome-scale metabolic model of Klebsiella pneumoniae VAKPC309, version 2.01. It holds 23 reactions and 30 genes.
Reactions are grouped by the subsystem they have in other AGORA2 strains.

- 2-oxoadipate(2-) + Coenzyme A + Nicotinamide adenine dinucleotide → Carbon dioxide + glutaryl-CoA(5-) + Nicotinamide adenine dinucleotide - reduced in the cytoplasm. 2-oxodipate:lipoamide 2-oxidoreductase(decarboxylating and acceptor-succinylating), encoded by WP_004151782.1.
- N2-Acetyl-L-aminoadipyl-delta-phosphate + Nicotinamide adenine dinucleotide phosphate - reduced → N2-Acetyl-L-aminoadipate semialdehyde + Nicotinamide adenine dinucleotide phosphate + hydrogenphosphate in the cytoplasm. Lysine biosynthesis AAA pathway 2/AcetylCoA to Lysine, encoded by WP_004884666.1 or WP_002913227.1 or WP_002920570.1 or HK50_RS22330 or HK50_RS11180. MetaNetX MNXR22677.
- Water + Lysopine + Nicotinamide adenine dinucleotide phosphate ⇌ proton + L-lysine + Nicotinamide adenine dinucleotide phosphate - reduced + Pyruvate in the cytoplasm. N2-(D-1-carboxylethyl)-L-lysine:NADP+ oxidoreductase (L-lysine-forming), encoded by WP_002890227.1 or HK50_RS24235.
- Water + L-lysine + Nicotinamide adenine dinucleotide ⇌ L-allysine + proton + Nicotinamide adenine dinucleotide - reduced + Ammonium in the cytoplasm. L-Lysine:NAD+ 6-oxidoreductase (deaminating), encoded by HK50_RS09065.
- L-lysine ⇌ (3S)-3,6-Diaminohexanoate in the cytoplasm. Lysine 2,3-aminomutase (EC 5.4.3.2), encoded by HK50_RS16150. MetaNetX MNXR3345.
- proton + L-lysine → 1,5-Diaminopentane + Carbon dioxide in the cytoplasm. lysine decarboxylase (EC 4.1.1.18), encoded by WP_002916576.1 or HK50_RS05520 or HK50_RS17980. MetaNetX MNXR3346.
- 1,5-Diaminopentane + 2-Oxoglutarate → L-glutamate + Water + proton + Piperideine in the cytoplasm. Cadaverine aminotranferase, no gene assigned.
- 5-Aminopentanoate + 2-Oxoglutarate ⇌ L-glutamate + 5-Oxopentanoate in the cytoplasm. 5-aminopentanoate:2-oxoglutarate aminotransferase (EC 2.6.1.48), no gene assigned. MetaNetX MNXR30727.
- 2-Oxoglutarate + N-Succinyl-LL-2,6-diaminoheptanedioate ⇌ L-glutamate + N-Succinyl-2-L-amino-6-oxoheptanedioate in the cytoplasm. succinyldiaminopimelate transaminase (EC 2.6.1.17), encoded by 1284832.3.906_8.peg. MetaNetX MNXR32377.
- Water + Nicotinamide adenine dinucleotide + 5-Oxopentanoate ⇌ Glutarate + 2 proton + Nicotinamide adenine dinucleotide - reduced in the cytoplasm. glutarate-semialdehyde:NAD+ oxidoreductase (EC 1.2.1.20), no gene assigned. MetaNetX MNXR4009.
- ATP + Coenzyme A + Glutarate → ADP + glutaryl-CoA(5-) + hydrogenphosphate in the cytoplasm. glutaryl-CoA synthetase (EC 6.2.1.6), no gene assigned.
- 2 Water + Nicotinamide adenine dinucleotide + Piperideine → 5-Aminopentanoate + proton + Nicotinamide adenine dinucleotide - reduced in the cytoplasm. Piperideine dehydrogenase (EC 1.5.1), no gene assigned.
- L-lysine ⇌ D-lysine in the cytoplasm. Lysine racemase, encoded by HK50_RS02110 or HK50_RS01750.
- D-lysine ⇌ 2,5-Diaminohexanoate in the cytoplasm. D-2,6-Diaminohexanoic acid 5,6-aminomutase, encoded by WP_002889272.1.
- L-Aspartate 4-semialdehyde + Pyruvate ⇌ 4-hydroxy-tetrahydrodipicolinate + Water + proton in the cytoplasm. 4-hydroxy-tetrahydrodipicolinate synthase, encoded by 1284832.3.2880.peg or 1284832.3.3967.peg or 1284832.3.4829.peg.
- 4-hydroxy-tetrahydrodipicolinate + proton + Nicotinamide adenine dinucleotide - reduced ⇌ Water + Nicotinamide adenine dinucleotide + 2,3,4,5-Tetrahydrodipicolinate in the cytoplasm. 4-hydroxy-tetrahydrodipicolinate reductase, encoded by 1284832.3.159.peg.
- Water + Succinyl-CoA + 2,3,4,5-Tetrahydrodipicolinate → Coenzyme A + N-Succinyl-2-L-amino-6-oxoheptanedioate in the cytoplasm. tetrahydrodipicolinate succinylase (EC 2.3.1.117), encoded by 1284832.3.1743.peg. MetaNetX MNXR5036.
- Water + N6-Acetyl-LL-2,6-diaminoheptanedioate ⇌ LL-2,6-Diaminoheptanedioate + Acetate in the cytoplasm. N-acetyl-L,L-diaminopimelate deacetylase (EC 3.5.1.47), encoded by 1284832.3.4951_17.peg. MetaNetX MNXR6536.
- LL-2,6-Diaminoheptanedioate ⇌ meso-2,6-Diaminoheptanedioate in the cytoplasm. diaminopimelate epimerase (EC 5.1.1.7), encoded by WP_002883394.1 or HK50_RS01915. MetaNetX MNXR1432.
- meso-2,6-Diaminoheptanedioate + proton → Carbon dioxide + L-lysine in the cytoplasm. diaminopimelate decarboxylase (EC 4.1.1.20), encoded by 1284832.3.3522_22.peg or 1284832.3.4961_22.peg or 1284832.3.5259_21.peg. MetaNetX MNXR1430.
- S-Adenosyl-L-methionine + Peptidyl-L-lysine → Protein N6-Methyl-L-Lysine + S-Adenosyl-L-homocysteine in the cytoplasm. HMR 6975 (EC 2.1.1.43), encoded by HK50_RS00135. Rhea 51739; KEGG R03875.
- Protein N6-Methyl-L-Lysine + S-Adenosyl-L-methionine → Protein N6,N6-dimethyl-L-lysine + S-Adenosyl-L-homocysteine in the cytoplasm. S-Adenosyl-L-Methionine:Cytochrome-C-L-Lysine N6-Methyltransferase (EC 2.1.1.43), encoded by HK50_RS00135. Rhea 54199; KEGG R04866.
- Water + N-Succinyl-LL-2,6-diaminoheptanedioate → LL-2,6-Diaminoheptanedioate + Succinate in the cytoplasm. succinyl-diaminopimelate desuccinylase (EC 3.5.1.18), encoded by 1284832.3.2873.peg. MetaNetX MNXR4792.